One subsystem of AGORA2 Streptococcus agalactiae CCUG 49072, a genome-scale metabolic model of Streptococcus agalactiae CCUG 49072, version 2.01: 3 reactions and 8 genes.

- 3,4-Dihydroxymandelaldehyde + proton + Nicotinamide adenine dinucleotide - reduced <=> 3,4-Dihydroxyphenylethyleneglycol + Nicotinamide adenine dinucleotide in the cytosol. 3, 4-Dihydroxyphenylethyleneglycol:NAD+ Oxidoreductase (EC 1.1.1.1), encoded by QOR44_RS07990 [WP_001200719.1] or SAG0077_RS111905 or SAG0077_RS111900.
- ATP + proton + Protein tyrosine <=> Protein Tyrosine Phosphate + ADP in the cytosol. ATP:[protein]-L-tyrosine O-phosphotransferase (receptor-type), encoded by WP_000884290.1 or WP_041971581.1 or WP_001215138.1.
- 2-Oxoglutarate + L-tyrosine <=> 3-(4-hydroxyphenyl)pyruvate + L-glutamate in the cytosol. Tyrosine Transaminase (EC 2.6.1.1, 2.6.1.5, 2.6.1.57, 2.6.1.9), encoded by 1105269.3.1082_21.peg or 1105269.3.1766_18.peg.

Genes: QOR44_RS07990, SAG0077_RS111905, SAG0077_RS111900, WP_000884290.1, WP_041971581.1, WP_001215138.1, 1105269.3.1082_21.peg, 1105269.3.1766_18.peg

Subsystem: Tyrosine metabolism